Glycine, serine and threonine metabolism in an organism or community that the file does not name
Subsystem of Pseudomonas_E_iridis_S35_bc30__testmultiplegenomes_RAST_fbamodel_SEED_model (TheMEMOLab/SalmonMicrobialGenomeAtlas_SMGA), a genome-scale metabolic model of an organism or community that the file does not name. It holds 31 reactions and 64 genes.
The model file names no subsystems; reactions are grouped by the subsystem or pathway that their identifiers have in BiGG, VMH, KEGG or MetaCyc, so a group may be only a fragment of its pathway.

1. ATP:L-aspartate 4-phosphotransferase (rxn00337_c0), EC 2.7.2.4
   ATP + L-Aspartate ⇌ ADP + 4-Phospho-L-aspartate  (cytosol_0)
   Genes: Pseudomonas_E_iridis_S35_bc30__testmultiplegenomes.RAST.CDS.1244

2. L-Aspartate-4-semialdehyde:NADP+ oxidoreductase (phosphorylating) (rxn01643_c0), EC 1.2.1.11
   NADPH + H+ + 4-Phospho-L-aspartate → NADP + Phosphate + L-Aspartate4-semialdehyde  (cytosol_0)
   Genes: Pseudomonas_E_iridis_S35_bc30__testmultiplegenomes.RAST.CDS.4220 or Pseudomonas_E_iridis_S35_bc30__testmultiplegenomes.RAST.CDS.3549

3. L-Homoserine:NAD+ oxidoreductase (rxn01301_c0), EC 1.1.1.3
   NAD + L-Homoserine ⇌ NADH + H+ + L-Aspartate4-semialdehyde  (cytosol_0)
   Genes: Pseudomonas_E_iridis_S35_bc30__testmultiplegenomes.RAST.CDS.4463

4. L-Homoserine:NADP+ oxidoreductase (rxn01302_c0), EC 1.1.1.3
   NADP + L-Homoserine ⇌ NADPH + H+ + L-Aspartate4-semialdehyde  (cytosol_0)
   Genes: Pseudomonas_E_iridis_S35_bc30__testmultiplegenomes.RAST.CDS.4463

5. ATP:(R)-glycerate 3-phosphotransferase (rxn01102_c0), EC 2.7.1.31
   ATP + Glycerate → ADP + H+ + 3-Phosphoglycerate  (cytosol_0)
   Genes: Pseudomonas_E_iridis_S35_bc30__testmultiplegenomes.RAST.CDS.2440

6. 3-Phospho-D-glycerate:NAD+ 2-oxidoreductase (rxn01101_c0), EC 1.1.1.95
   NAD + 3-Phosphoglycerate ⇌ NADH + H+ + 3-Phosphonooxypyruvate  (cytosol_0)
   Genes: Pseudomonas_E_iridis_S35_bc30__testmultiplegenomes.RAST.CDS.2085 or Pseudomonas_E_iridis_S35_bc30__testmultiplegenomes.RAST.CDS.4116 or Pseudomonas_E_iridis_S35_bc30__testmultiplegenomes.RAST.CDS.85 or Pseudomonas_E_iridis_S35_bc30__testmultiplegenomes.RAST.CDS.6525 or Pseudomonas_E_iridis_S35_bc30__testmultiplegenomes.RAST.CDS.2793

7. 3-Phosphoserine:2-oxoglutarate aminotransferase (rxn02914_c0), EC 2.6.1.52
   2-Oxoglutarate + phosphoserine ⇌ L-Glutamate + 3-Phosphonooxypyruvate  (cytosol_0)
   Genes: Pseudomonas_E_iridis_S35_bc30__testmultiplegenomes.RAST.CDS.1470

8. Sarcosine:oxygen oxidoreductase (demethylating) (rxn00433_c0), EC 1.5.3.1
   H2O + O2 + Sarcosine → H2O2 + Glycine + Formaldehyde  (cytosol_0)
   Genes: Pseudomonas_E_iridis_S35_bc30__testmultiplegenomes.RAST.CDS.273 or (Pseudomonas_E_iridis_S35_bc30__testmultiplegenomes.RAST.CDS.272 and Pseudomonas_E_iridis_S35_bc30__testmultiplegenomes.RAST.CDS.274) or Pseudomonas_E_iridis_S35_bc30__testmultiplegenomes.RAST.CDS.275

9. 5,10-Methylenetetrahydrofolate:glycine hydroxymethyltransferase (rxn00692_c0), EC 2.1.2.1
   H2O + Glycine + 5-10-Methylenetetrahydrofolate ⇌ L-Serine + Tetrahydrofolate  (cytosol_0)
   Genes: Pseudomonas_E_iridis_S35_bc30__testmultiplegenomes.RAST.CDS.271 or Pseudomonas_E_iridis_S35_bc30__testmultiplegenomes.RAST.CDS.605 or Pseudomonas_E_iridis_S35_bc30__testmultiplegenomes.RAST.CDS.5579

10. L-serine ammonia-lyase (rxn00165_c0), EC 4.2.1.13, 4.3.1.17, 4.3.1.19
   L-Serine → NH3 + Pyruvate  (cytosol_0)
   Genes: ((Pseudomonas_E_iridis_S35_bc30__testmultiplegenomes.RAST.CDS.1126 or Pseudomonas_E_iridis_S35_bc30__testmultiplegenomes.RAST.CDS.4583 or Pseudomonas_E_iridis_S35_bc30__testmultiplegenomes.RAST.CDS.244) and (Pseudomonas_E_iridis_S35_bc30__testmultiplegenomes.RAST.CDS.244 or Pseudomonas_E_iridis_S35_bc30__testmultiplegenomes.RAST.CDS.1126 or Pseudomonas_E_iridis_S35_bc30__testmultiplegenomes.RAST.CDS.4583)) or (Pseudomonas_E_iridis_S35_bc30__testmultiplegenomes.RAST.CDS.2466 or Pseudomonas_E_iridis_S35_bc30__testmultiplegenomes.RAST.CDS.91)

11. L serine hydro lyase adding 1 C indol 3 ylglycerol 3 phosphate L tryptophan and glyceraldehyde 3 phosphate forming (rxn01964_c0), EC 4.2.1.20
   L-Serine + Indoleglycerol phosphate → H2O + L-Tryptophan + Glyceraldehyde3-phosphate  (cytosol_0)
   Genes: Pseudomonas_E_iridis_S35_bc30__testmultiplegenomes.RAST.CDS.5399 and Pseudomonas_E_iridis_S35_bc30__testmultiplegenomes.RAST.CDS.5400

12. L serine hydro lyase adding homocysteine L cystathionine forming (rxn15167_c0), EC 4.2.1.22
   L-Serine + Homocysteine ⇌ H2O + (2R)-2-azaniumyl-4-{[(2R)-2-azaniumyl-2-carboxylatoethyl]sulfanyl}butanoate  (cytosol_0)
   Genes: Pseudomonas_E_iridis_S35_bc30__testmultiplegenomes.RAST.CDS.2216

13. S aminomethyldihydrolipoylprotein 6S tetrahydrofolate aminomethyltransferase ammonia forming (rxn06600_c0), EC 2.1.2.10
   Tetrahydrofolate + S-Aminomethyldihydrolipoylprotein → NH3 + 5-10-Methylenetetrahydrofolate + Dihydrolipolprotein  (cytosol_0)
   Genes: (Pseudomonas_E_iridis_S35_bc30__testmultiplegenomes.RAST.CDS.48 or Pseudomonas_E_iridis_S35_bc30__testmultiplegenomes.RAST.CDS.1129) and (Pseudomonas_E_iridis_S35_bc30__testmultiplegenomes.RAST.CDS.47 or Pseudomonas_E_iridis_S35_bc30__testmultiplegenomes.RAST.CDS.6318 or Pseudomonas_E_iridis_S35_bc30__testmultiplegenomes.RAST.CDS.1125)

14. dihydrolipoylprotein:NAD+ oxidoreductase (rxn06493_c0), EC 1.8.1.4
   NAD + Dihydrolipolprotein ⇌ NADH + H+ + Lipoylprotein  (cytosol_0)
   Genes: Pseudomonas_E_iridis_S35_bc30__testmultiplegenomes.RAST.CDS.5602

15. glycine lipoylprotein oxidoreductase decarboxylating and acceptor aminomethylating (rxn06377_c0), EC 1.4.4.2
   Glycine + H+ + Lipoylprotein → CO2 + S-Aminomethyldihydrolipoylprotein  (cytosol_0)
   Genes: Pseudomonas_E_iridis_S35_bc30__testmultiplegenomes.RAST.CDS.2620 or (Pseudomonas_E_iridis_S35_bc30__testmultiplegenomes.RAST.CDS.49 or Pseudomonas_E_iridis_S35_bc30__testmultiplegenomes.RAST.CDS.1128) or Pseudomonas_E_iridis_S35_bc30__testmultiplegenomes.RAST.CDS.2621

16. glycine oxygen oxidoreductase deaminating (rxn00269_c0), EC 1.4.3.19, 1.4.3.2, 1.4.3.3
   H2O + O2 + Glycine → NH3 + H2O2 + Glyoxalate  (cytosol_0)
   Genes: Pseudomonas_E_iridis_S35_bc30__testmultiplegenomes.RAST.CDS.645

17. L threonine acetaldehyde lyase glycine forming (rxn00541_c0), EC 4.1.2.5
   L-Threonine ⇌ Glycine + Acetaldehyde  (cytosol_0)
   Genes: Pseudomonas_E_iridis_S35_bc30__testmultiplegenomes.RAST.CDS.269 or Pseudomonas_E_iridis_S35_bc30__testmultiplegenomes.RAST.CDS.1242

18. L-Allothreonine acetaldehyde-lyase (rxn04142_c0), EC 4.1.2.48, 4.1.2.49, 4.1.2.5
   L-Allothreonine ⇌ Glycine + Acetaldehyde  (cytosol_0)
   Genes: Pseudomonas_E_iridis_S35_bc30__testmultiplegenomes.RAST.CDS.269 or Pseudomonas_E_iridis_S35_bc30__testmultiplegenomes.RAST.CDS.1242

19. Succinyl-CoA:glycine C-succinyl-transferase(decarboxylating) (rxn00599_c0), EC 2.3.1.37
   H+ + Succinyl-CoA + Glycine → CO2 + CoA + 5-Aminolevulinate  (cytosol_0)
   Genes: unknown gene

20. Aminoacetone:oxygen oxidoreductase(deaminating)(flavin-containing) (rxn01833_c0), EC 1.4.3.21, 1.4.3.4
   H2O + O2 + Aminoacetone → NH3 + H2O2 + 2-Oxopropanal  (cytosol_0)
   Genes: Pseudomonas_E_iridis_S35_bc30__testmultiplegenomes.RAST.CDS.189 or Pseudomonas_E_iridis_S35_bc30__testmultiplegenomes.RAST.CDS.746

21. D-Glycerate:NADP+ 2-oxidoreductase (rxn01013_c0), EC 1.1.1.79, 1.1.1.81
   NADP + Glycerate ⇌ NADPH + H+ + Hydroxypyruvate  (cytosol_0)
   Genes: Pseudomonas_E_iridis_S35_bc30__testmultiplegenomes.RAST.CDS.4565

22. D Glycerate NAD plus 2 oxidoreductase (rxn01011_c0), EC 1.1.1.26, 1.1.1.29, 1.1.1.81
   NAD + Glycerate ⇌ NADH + H+ + Hydroxypyruvate  (cytosol_0)
   Genes: Pseudomonas_E_iridis_S35_bc30__testmultiplegenomes.RAST.CDS.4565 or Pseudomonas_E_iridis_S35_bc30__testmultiplegenomes.RAST.CDS.773

23. ATP:L-homoserine O-phosphotransferase (rxn01300_c0), EC 2.7.1.39
   ATP + L-Homoserine → ADP + H+ + O-Phospho-L-homoserine  (cytosol_0)
   Genes: Pseudomonas_E_iridis_S35_bc30__testmultiplegenomes.RAST.CDS.5447 or Pseudomonas_E_iridis_S35_bc30__testmultiplegenomes.RAST.CDS.3706

24. O phospho L homoserine phosphate lyase adding waterL threonine forming (rxn01069_c0), EC 4.2.3.1, 4.2.99.2
   H2O + O-Phospho-L-homoserine → Phosphate + L-Threonine  (cytosol_0)
   Genes: Pseudomonas_E_iridis_S35_bc30__testmultiplegenomes.RAST.CDS.4462

25. L threonine ammonia lyase 2 oxobutanoate forming (rxn00737_c0), EC 4.3.1.19
   L-Threonine → NH3 + 2-Oxobutyrate  (cytosol_0)
   Genes: Pseudomonas_E_iridis_S35_bc30__testmultiplegenomes.RAST.CDS.2466 or Pseudomonas_E_iridis_S35_bc30__testmultiplegenomes.RAST.CDS.91

26. O phospho L serine phosphohydrolase (rxn00420_c0), EC 3.1.3.3
   H2O + phosphoserine → Phosphate + L-Serine  (cytosol_0)
   Genes: Pseudomonas_E_iridis_S35_bc30__testmultiplegenomes.RAST.CDS.2331 or (Pseudomonas_E_iridis_S35_bc30__testmultiplegenomes.RAST.CDS.5851 or Pseudomonas_E_iridis_S35_bc30__testmultiplegenomes.RAST.CDS.3811 or Pseudomonas_E_iridis_S35_bc30__testmultiplegenomes.RAST.CDS.93 or Pseudomonas_E_iridis_S35_bc30__testmultiplegenomes.RAST.CDS.115 or Pseudomonas_E_iridis_S35_bc30__testmultiplegenomes.RAST.CDS.3706 or Pseudomonas_E_iridis_S35_bc30__testmultiplegenomes.RAST.CDS.5008)

27. L cystathionine cysteine lyase deaminating 2 oxobutanoate forming (rxn00742_c0), EC 4.4.1.1
   H2O + Cystathionine → NH3 + L-Cysteine + 2-Oxobutyrate  (cytosol_0)
   Genes: Pseudomonas_E_iridis_S35_bc30__testmultiplegenomes.RAST.CDS.2215 or Pseudomonas_E_iridis_S35_bc30__testmultiplegenomes.RAST.CDS.2214

28. D-serine ammonia-lyase (rxn00166_c0), EC 4.3.1.18
   D-Serine → NH3 + Pyruvate  (cytosol_0)
   Genes: Pseudomonas_E_iridis_S35_bc30__testmultiplegenomes.RAST.CDS.2375

29. choline dehydrogenase (rxn10770_c0), EC 1.1.1.1
   NAD + Choline ⇌ NADH + H+ + Betaine aldehyde  (cytosol_0)
   Genes: Pseudomonas_E_iridis_S35_bc30__testmultiplegenomes.RAST.CDS.235 or (Pseudomonas_E_iridis_S35_bc30__testmultiplegenomes.RAST.CDS.1422 or Pseudomonas_E_iridis_S35_bc30__testmultiplegenomes.RAST.CDS.3500 or Pseudomonas_E_iridis_S35_bc30__testmultiplegenomes.RAST.CDS.3028 or Pseudomonas_E_iridis_S35_bc30__testmultiplegenomes.RAST.CDS.360 or Pseudomonas_E_iridis_S35_bc30__testmultiplegenomes.RAST.CDS.4177 or Pseudomonas_E_iridis_S35_bc30__testmultiplegenomes.RAST.CDS.2223 or Pseudomonas_E_iridis_S35_bc30__testmultiplegenomes.RAST.CDS.2222)

30. p-cumic alcohol:NAD+ oxidoreductase (rxn01867_c0), EC 1.2.1.8
   H2O + NAD + Betaine aldehyde → NADH + 2 H+ + BET  (cytosol_0)
   Genes: Pseudomonas_E_iridis_S35_bc30__testmultiplegenomes.RAST.CDS.236

31. p-Cumic alcohol:NADP+ oxidoreductase (rxn01868_c0), EC 1.2.1.8
   H2O + NADP + Betaine aldehyde → NADPH + 2 H+ + BET  (cytosol_0)
   Genes: Pseudomonas_E_iridis_S35_bc30__testmultiplegenomes.RAST.CDS.236

Genes: Pseudomonas_E_iridis_S35_bc30__testmultiplegenomes.RAST.CDS.5602, Pseudomonas_E_iridis_S35_bc30__testmultiplegenomes.RAST.CDS.236, Pseudomonas_E_iridis_S35_bc30__testmultiplegenomes.RAST.CDS.1126, Pseudomonas_E_iridis_S35_bc30__testmultiplegenomes.RAST.CDS.4583, Pseudomonas_E_iridis_S35_bc30__testmultiplegenomes.RAST.CDS.244, Pseudomonas_E_iridis_S35_bc30__testmultiplegenomes.RAST.CDS.2466, Pseudomonas_E_iridis_S35_bc30__testmultiplegenomes.RAST.CDS.91, Pseudomonas_E_iridis_S35_bc30__testmultiplegenomes.RAST.CDS.1244, Pseudomonas_E_iridis_S35_bc30__testmultiplegenomes.RAST.CDS.2440, Pseudomonas_E_iridis_S35_bc30__testmultiplegenomes.RAST.CDS.271, Pseudomonas_E_iridis_S35_bc30__testmultiplegenomes.RAST.CDS.605, Pseudomonas_E_iridis_S35_bc30__testmultiplegenomes.RAST.CDS.5579, Pseudomonas_E_iridis_S35_bc30__testmultiplegenomes.RAST.CDS.645, Pseudomonas_E_iridis_S35_bc30__testmultiplegenomes.RAST.CDS.273, Pseudomonas_E_iridis_S35_bc30__testmultiplegenomes.RAST.CDS.272, Pseudomonas_E_iridis_S35_bc30__testmultiplegenomes.RAST.CDS.274, Pseudomonas_E_iridis_S35_bc30__testmultiplegenomes.RAST.CDS.275, Pseudomonas_E_iridis_S35_bc30__testmultiplegenomes.RAST.CDS.189, Pseudomonas_E_iridis_S35_bc30__testmultiplegenomes.RAST.CDS.746, Pseudomonas_E_iridis_S35_bc30__testmultiplegenomes.RAST.CDS.4463, Pseudomonas_E_iridis_S35_bc30__testmultiplegenomes.RAST.CDS.4220, Pseudomonas_E_iridis_S35_bc30__testmultiplegenomes.RAST.CDS.3549, Pseudomonas_E_iridis_S35_bc30__testmultiplegenomes.RAST.CDS.4565, Pseudomonas_E_iridis_S35_bc30__testmultiplegenomes.RAST.CDS.5447, Pseudomonas_E_iridis_S35_bc30__testmultiplegenomes.RAST.CDS.3706, Pseudomonas_E_iridis_S35_bc30__testmultiplegenomes.RAST.CDS.2331, Pseudomonas_E_iridis_S35_bc30__testmultiplegenomes.RAST.CDS.5851, Pseudomonas_E_iridis_S35_bc30__testmultiplegenomes.RAST.CDS.3811, Pseudomonas_E_iridis_S35_bc30__testmultiplegenomes.RAST.CDS.93, Pseudomonas_E_iridis_S35_bc30__testmultiplegenomes.RAST.CDS.115, Pseudomonas_E_iridis_S35_bc30__testmultiplegenomes.RAST.CDS.5008, Pseudomonas_E_iridis_S35_bc30__testmultiplegenomes.RAST.CDS.4462, Pseudomonas_E_iridis_S35_bc30__testmultiplegenomes.RAST.CDS.2620, Pseudomonas_E_iridis_S35_bc30__testmultiplegenomes.RAST.CDS.49, Pseudomonas_E_iridis_S35_bc30__testmultiplegenomes.RAST.CDS.1128, Pseudomonas_E_iridis_S35_bc30__testmultiplegenomes.RAST.CDS.2621, Pseudomonas_E_iridis_S35_bc30__testmultiplegenomes.RAST.CDS.2085, Pseudomonas_E_iridis_S35_bc30__testmultiplegenomes.RAST.CDS.4116, Pseudomonas_E_iridis_S35_bc30__testmultiplegenomes.RAST.CDS.85, Pseudomonas_E_iridis_S35_bc30__testmultiplegenomes.RAST.CDS.6525, Pseudomonas_E_iridis_S35_bc30__testmultiplegenomes.RAST.CDS.2793, Pseudomonas_E_iridis_S35_bc30__testmultiplegenomes.RAST.CDS.48, Pseudomonas_E_iridis_S35_bc30__testmultiplegenomes.RAST.CDS.1129, Pseudomonas_E_iridis_S35_bc30__testmultiplegenomes.RAST.CDS.47, Pseudomonas_E_iridis_S35_bc30__testmultiplegenomes.RAST.CDS.6318, Pseudomonas_E_iridis_S35_bc30__testmultiplegenomes.RAST.CDS.1125, Pseudomonas_E_iridis_S35_bc30__testmultiplegenomes.RAST.CDS.2215, Pseudomonas_E_iridis_S35_bc30__testmultiplegenomes.RAST.CDS.2214, Pseudomonas_E_iridis_S35_bc30__testmultiplegenomes.RAST.CDS.2375, Pseudomonas_E_iridis_S35_bc30__testmultiplegenomes.RAST.CDS.269, Pseudomonas_E_iridis_S35_bc30__testmultiplegenomes.RAST.CDS.1242, Pseudomonas_E_iridis_S35_bc30__testmultiplegenomes.RAST.CDS.773, Pseudomonas_E_iridis_S35_bc30__testmultiplegenomes.RAST.CDS.235, Pseudomonas_E_iridis_S35_bc30__testmultiplegenomes.RAST.CDS.1422, Pseudomonas_E_iridis_S35_bc30__testmultiplegenomes.RAST.CDS.3500, Pseudomonas_E_iridis_S35_bc30__testmultiplegenomes.RAST.CDS.3028, Pseudomonas_E_iridis_S35_bc30__testmultiplegenomes.RAST.CDS.360, Pseudomonas_E_iridis_S35_bc30__testmultiplegenomes.RAST.CDS.4177, Pseudomonas_E_iridis_S35_bc30__testmultiplegenomes.RAST.CDS.2223, Pseudomonas_E_iridis_S35_bc30__testmultiplegenomes.RAST.CDS.2222, Pseudomonas_E_iridis_S35_bc30__testmultiplegenomes.RAST.CDS.5399, Pseudomonas_E_iridis_S35_bc30__testmultiplegenomes.RAST.CDS.5400, Pseudomonas_E_iridis_S35_bc30__testmultiplegenomes.RAST.CDS.1470, Pseudomonas_E_iridis_S35_bc30__testmultiplegenomes.RAST.CDS.2216